Organism: Drosophila melanogaster
Category: Metabolic

Summary:
A triglyceride (TG, triacylglycerol, TAG, or triacylglyceride) is an ester derived from glycerol and three fatty acids. Triglycerides are the main constituents of body fat in humans and other animals, as well as vegetable fat (Wikipedia). De novo biosynthesis of triglycerides is also known as the phosphatidic acid pathway. All membrane-localized enzymes are coloured dark green in the image. First, dihydroxyacetone phosphate (or glycerone phosphate) from glycolysis is used by the cytoplasmic enzyme glycerol-3-phosphate dehydrogenase [NAD(+)] to synthesize sn-glycerol 3-phosphate. Second, the mitochondrial outer membrane enzyme glycerol-3-phosphate acyltransferase esterifies an acyl-group to the sn-1 position of sn-glycerol 3-phosphate to form 1-acyl-sn-glycerol 3-phosphate (lysophosphatidic acid or LPA). The next three steps are localized to the endoplasmic reticulum membrane. The enzyme 1-acyl-sn-glycerol-3-phosphate acyltransferase converts LPA into phosphatidic acid (1,2-diacyl-sn-glycerol 3-phosphate) by esterifying an acyl-group to the sn-2 position of the glycerol backbone. Next, phosphatidate phosphatase catalyzes the conversion of phosphatidic acid into diacylglycerol. Last, the enzyme diacylglycerol O-acyltransferase synthesizes triacylglycerol from diacylglycerol and a fatty acyl-CoA.

Proteins:
Putative phosphatidate phosphatase (wun, Q9V576); BcDNA.GH07066 (mino, Q9Y137); O-acyltransferase (CG8112, Q8MYW9); 1-acyl-sn-glycerol-3-phosphate acyltransferase (Agpat1, Q9VYJ4); Glycerol-3-phosphate dehydrogenase [NAD(+)], cytoplasmic (Gpdh, Q9VML0)

Metabolites:
Coenzyme A; DG(14:0/16:0/0:0); Dihydroxyacetone phosphate; Glycerol 3-phosphate; Hydrogen Ion; LPA(14:0/0:0); Linoleoyl-CoA; NAD; NADH; PA(14:0/16:0); Palmityl-CoA; Phosphate; TG(14:0/16:0/18:2(9Z,12Z)); Tetradecanoyl-CoA; Water

Reactions:
1. NADH + Dihydroxyacetone phosphate + Hydrogen Ion => NAD + Glycerol 3-phosphate; catalysed by Glycerol-3-phosphate dehydrogenase [NAD(+)], cytoplasmic (Gpdh)
2. Tetradecanoyl-CoA + Glycerol 3-phosphate => Coenzyme A + LPA(14:0/0:0); catalysed by BcDNA.GH07066 (mino)
3. Transport: LPA(14:0/0:0) [Mitochondrial Outer Membrane] => LPA(14:0/0:0) [Endoplasmic Reticulum Membrane]
4. Palmityl-CoA + LPA(14:0/0:0) => Coenzyme A + PA(14:0/16:0); catalysed by 1-acyl-sn-glycerol-3-phosphate acyltransferase (Agpat1)
5. Water + PA(14:0/16:0) => DG(14:0/16:0/0:0) + Phosphate; catalysed by Phosphatidate phosphatase (wun)
6. Linoleoyl-CoA + DG(14:0/16:0/0:0) => Coenzyme A + TG(14:0/16:0/18:2(9Z,12Z)); catalysed by O-acyltransferase (CG8112)

Linked pathways:
Glycolysis via Dihydroxyacetone phosphate

Pathway: De Novo Triacylglycerol Biosynthesis TG(14:0/16:0/18:2(9Z,12Z)) (SMP0095748, PW096771)